One subsystem of 2702.474 (emmamglass/bacterialvaginosis_interactions), a genome-scale metabolic model of Gardnerella vaginalis: 3 reactions and 3 genes.
The model file names no subsystems; reactions are grouped by the subsystem or pathway that their identifiers have in BiGG, VMH, KEGG or MetaCyc, so a group may be only a fragment of its pathway.
Identifiers like cthm:CFE_0172 are KEGG genes, often of other species, which seem to stand in for this genome's matching genes.

1. carbon-monoxide,water:ferredoxin oxidoreductase, EC 1.2.7.4
   Reducedferredoxin + CO2 + 3 H+ ⇌ CO + Oxidizedferredoxin + H2O  (cytosol)
   Genes: cthm:CFE_0172

2. Fructose-Bisphosphate Aldolase, Putative, EC 4.1.2.13
   Glycerone-phosphate + Glyceraldehyde3-phosphate ⇌ D-fructose-1,6-bisphosphate  (cytosol)
   Genes: gva:HMPREF0424_0114

3. 5,10-methylenetetrahydromethanopterin:glycine hydroxymethyltransferase, EC 2.1.2.-, 2.1.2.1
   H4MPT + L-Serine ⇌ 5,10-Methylenetetrahydromethanopterin + H2O + Glycine  (cytosol)
   Genes: emt:CPZ25_004365

Subsystem: Methane metabolism